Cysteine Metabolism in an organism or community that the file does not name
Subsystem of B_uniformis_HM_715 (behzadk/ParaGEM), a genome-scale metabolic model of an organism or community that the file does not name. It holds 9 reactions and 17 genes.
The model file names no subsystems; reactions are grouped by the subsystem or pathway that their identifiers have in BiGG, VMH, KEGG or MetaCyc, so a group may be only a fragment of its pathway.

reaction | equation | compartment | EC | gene rule | PMID
AMPTASECG: Alanyl aminopeptidase (cys-gly) | Cys-Gly + H2O -> L-Cysteine + Glycine | cytosol | 3.4.13.18 | EIY75262_1 or EIY78080_1 | -
CYSDS: Cysteine Desulfhydrase | L-Cysteine + H2O -> Hydrogen sulfide + Ammonium + Pyruvate | cytosol | 4.4.1.8 | EIY73302_1 | -
CYSS: Cysteine synthase | O-Acetyl-L-serine + Hydrogen sulfide -> Acetate + L-Cysteine + H+ | cytosol | 2.5.1.65 | EIY74237_1 or EIY77373_1 | -
CYSTA: Cysteine transaminase | 2-Oxoglutarate + L-Cysteine <-> L-Glutamate + Mercaptopyruvate | cytosol | 2.6.1.3 | EIY79903_1 | -
SADT2: Sulfate adenyltransferase | ATP + GTP + H2O + Sulfate -> Adenosine 5'-phosphosulfate + GDP + Phosphate + Diphosphate | cytosol | 2.7.7.4 | EIY79326_1 or (EIY73246_1 and EIY73247_1) | -
ADSK: Adenylyl-sulfate kinase | Adenosine 5'-phosphosulfate + ATP -> ADP + H+ + 3'-Phosphoadenylyl sulfate | cytosol | 2.7.1.25 | EIY72882_1 or EIY73245_1 | -
PAPSR: Phosphoadenylyl-sulfate reductase (thioredoxin) | 3'-Phosphoadenylyl sulfate + Reduced thioredoxin -> 2 H+ + Adenosine 3',5'-bisphosphate + Sulfite + Oxidized thioredoxin | cytosol | 1.8.4.8 | EIY73174_1 or EIY75206_1 or EIY81822_1 | -
BPNT: 3',5'-bisphosphate nucleotidase | H2O + Adenosine 3',5'-bisphosphate -> AMP + Phosphate | cytosol | 3.1.3.7 | EIY73243_1 or EIY75251_1 | -
SERAT: Serine O-acetyltransferase | Acetyl-CoA + L-Serine <-> O-Acetyl-L-serine + Coenzyme A | cytosol | 2.3.1.30 | EIY77372_1 | -

Genes: EIY72882_1, EIY73245_1, EIY75262_1, EIY78080_1, EIY73243_1, EIY75251_1, EIY73302_1, EIY74237_1, EIY77373_1, EIY79903_1, EIY73174_1, EIY75206_1, EIY81822_1, EIY79326_1, EIY73246_1, EIY73247_1, EIY77372_1